AGORA2 Pseudomonas putida ND6: Pentose phosphate pathway
Organism: Pseudomonas putida ND6
23 reactions and 25 genes.
Reactions are grouped by the subsystem they have in other AGORA2 strains.

1. Deoxyribokinase, EC 2.7.1.15
   ATP + 2-deoxy-D-ribose → 2-deoxy-D-ribose 5-phosphate(2-) + ADP + H+  (cytoplasm)
   Genes: YSA_RS02725

2. Sedoheptulose 1,7-bisphosphate D-glyceraldehyde-3-phosphate-lyase, EC 4.1.2.13
   Sedoheptulose 1,7-bisphosphate ⇌ Dihydroxyacetone phosphate + D-Erythrose 4-phosphate  (cytoplasm)
   Genes: YSA_RS10640

3. Transaldolase, EC 2.2.1.2
   Glyceraldehyde 3-phosphate + Sedoheptulose 7-phosphate ⇌ D-Erythrose 4-phosphate + D-Fructose 6-phosphate  (cytoplasm)
   Genes: 231023.4.689_41.peg

4. Transketolase, EC 2.2.1.1
   D-Erythrose 4-phosphate + D-xylulose 5-phosphate(2-) ⇌ D-Fructose 6-phosphate + Glyceraldehyde 3-phosphate  (cytoplasm)
   Genes: 231023.4.1937_42.peg or 231023.4.2398_43.peg or 231023.4.2399_44.peg

5. Transketolase, EC 2.2.1.1
   alpha-D-Ribose 5-phosphate + D-xylulose 5-phosphate(2-) ⇌ Glyceraldehyde 3-phosphate + Sedoheptulose 7-phosphate  (cytoplasm)
   Genes: 231023.4.1937_42.peg or 231023.4.2398_43.peg or 231023.4.2399_44.peg

6. beta-D-Glucose-6-phosphateNADP+ 1-oxoreductase, EC 1.1.1.49
   beta-D-glucose 6-phosphate + NADP+ ⇌ 6-phospho-D-glucono-1,5-lactone + H+ + NADPH  (cytoplasm)
   Genes: 231023.4.2382_46.peg or 231023.4.3420_46.peg or 231023.4.4197_46.peg

7. Glucose 6-Phosphate Dehydrogenase, EC 1.1.1.363, 1.1.1.49
   D-Glucose 6-phosphate + NADP+ ⇌ 6-phospho-D-glucono-1,5-lactone + H+ + NADPH  (cytoplasm)
   Genes: 231023.4.2382_46.peg or 231023.4.3420_46.peg or 231023.4.4197_46.peg

8. 6-Phosphogluconolactonase, EC 3.1.1.31
   6-phospho-D-glucono-1,5-lactone + H2O → 6-Phospho-D-gluconate + H+  (cytoplasm)
   Genes: 231023.4.3421_31.peg

9. 6-phosphogluconate dehydratase, EC 4.2.1.12
   6-Phospho-D-gluconate → 2-Dehydro-3-deoxy-D-gluconate 6-phosphate + H2O  (cytoplasm)
   Genes: 231023.4.3408_2.peg

10. 2-dehydro-3-deoxy-phosphogluconate aldolase, EC 4.1.2.14
   2-Dehydro-3-deoxy-D-gluconate 6-phosphate → Glyceraldehyde 3-phosphate + Pyruvate  (cytoplasm)

11. Phosphogluconate Dehydrogenase, EC 1.1.1.351, 1.1.1.44
   6-Phospho-D-gluconate + NADP+ → CO2 + NADPH + D-ribulose 5-phosphate(2-)  (cytoplasm)
   Genes: 231023.4.4196_18.peg

12. Ribulose 5-Phosphate 3-Epimerase, EC 5.1.3.1
   D-ribulose 5-phosphate(2-) ⇌ D-xylulose 5-phosphate(2-)  (cytoplasm)
   Genes: YSA_RS15260

13. D-Xylulose 5-phosphate D-glyceraldehyde-3-phosphate-lyase, EC 4.1.2.22
   phosphate + D-xylulose 5-phosphate(2-) → Acetyl phosphate + Glyceraldehyde 3-phosphate + H2O  (cytoplasm)
   Genes: YSA_RS27840

14. Glucose dehydrogenase (ubiquinone-8 as acceptor), periplasmatic
   D-glucose [periplasm] + H2O [periplasm] + Ubiquinone-8 [cytoplasm] → D-gluconate [periplasm] + H+ [periplasm] + Ubiquinol-8 [cytoplasm]

15. beta-D-Glucose:NAD+ 1-oxoreductase, EC 1.1.1.47
   beta D-glucose + NAD+ ⇌ Gluconolactone + H+ + NADH  (cytoplasm)
   Genes: 231023.4.4529_16.peg or 231023.4.861_16.peg

16. D-Glucono-1,5-lactone lactonohydrolase, EC 3.1.1.17
   Gluconolactone + H2O ⇌ D-gluconate + H+  (cytoplasm)
   Genes: YSA_RS19325 or YSA_RS23075

17. gluconate 2-dehydrogenase (acceptor), EC 1.1.99.3
   FAD + D-gluconate → 2-Dehydro-D-gluconate + FADH2  (cytoplasm)
   Genes: YSA_RS28570 or YSA_RS28575 or YSA_RS28565

18. gluconokinase, EC 2.7.1.12
   ATP + D-gluconate → 6-Phospho-D-gluconate + ADP + H+  (cytoplasm)
   Genes: YSA_RS28755

19. beta-D-Glucose:NADP+ 1-oxoreductase, EC 1.1.1.47
   beta D-glucose + NADP+ ⇌ Gluconolactone + H+ + NADPH  (cytoplasm)
   Genes: 231023.4.4529_16.peg or 231023.4.861_16.peg

20. beta-D-Glucose:quinone 1-oxoreductase (menaquinone), irreversible
   beta D-glucose + Menaquinone 8 → Gluconolactone + Menaquinol 8  (cytoplasm)
   Genes: 231023.4.1340_17.peg

21. beta-D-Glucose:quinone 1-oxoreductase (ubiquinone), irreversible
   beta D-glucose + Ubiquinone-8 → Gluconolactone + Ubiquinol-8  (cytoplasm)
   Genes: 231023.4.1340_17.peg

22. Ribokinase, EC 2.7.1.15
   ATP + D-ribose → ADP + H+ + alpha-D-Ribose 5-phosphate  (cytoplasm)
   Genes: YSA_RS02725

23. Phosphoribosylpyrophosphate Synthetase, EC 2.7.6.1
   ATP + alpha-D-Ribose 5-phosphate ⇌ AMP + H+ + 5-Phospho-alpha-D-ribose 1-diphosphate  (cytoplasm)
   Genes: YSA_RS16985 or YSA_RS25250